Organism: Bos taurus
Category: Metabolic

## Summary
A triglyceride (TG, triacylglycerol, TAG, or triacylglyceride) is an ester derived from glycerol and three fatty acids. Triglycerides are the main constituents of body fat in humans and other animals, as well as vegetable fat. They are also present in the blood to enable the bidirectional transference of adipose fat and blood glucose from the liver, and are a major component of human skin oils (Wikipedia). De novo biosynthesis of triglycerides is also known as the phosphatidic acid pathway, and it is mainly associated with the liver and adipose tissue. All membrane-localized enzymes are coloured dark green in the image. First, dihydroxyacetone phosphate (or glycerone phosphate) from glycolysis is used by the cytosolic enzyme glycerol-3-phosphate dehydrogenase [NAD(+)] to synthesize sn-glycerol 3-phosphate. Second, the mitochondrial outer membrane enzyme glycerol-3-phosphate acyltransferase esterifies an acyl-group to the sn-1 position of sn-glycerol 3-phosphate to form 1-acyl-sn-glycerol 3-phosphate (lysophosphatidic acid or LPA). The next three steps are localized to the endoplasmic reticulum membrane. The enzyme 1-acyl-sn-glycerol-3-phosphate acyltransferase converts LPA into phosphatidic acid (1,2-diacyl-sn-glycerol 3-phosphate) by esterifying an acyl-group to the sn-2 position of the glycerol backbone. Next, magnesium-dependent phosphatidate phosphatase catalyzes the conversion of phosphatidic acid into diacylglycerol. Last, the enzyme diacylglycerol O-acyltransferase synthesizes triacylglycerol from diacylglycerol and a fatty acyl-CoA.

## Steps
1. NADH + Dihydroxyacetone phosphate + Hydrogen Ion => NAD + Glycerol 3-phosphate; enzyme: Glycerol-3-phosphate dehydrogenase [NAD(+)], cytoplasmic (GPD1)
2. Docosanoyl-CoA + Glycerol 3-phosphate => Coenzyme A + LPA(22:0/0:0); enzyme: Dihydroxyacetone phosphate acyltransferase (GNPAT)
3. Transport: LPA(22:0/0:0) [Mitochondrial Outer Membrane] => LPA(22:0/0:0) [Endoplasmic Reticulum Membrane]
4. Tridecanoyl-CoA + LPA(22:0/0:0) => Coenzyme A + PA(22:0/13:0); enzyme: 1-acyl-sn-glycerol-3-phosphate acyltransferase alpha (AGPAT1)
5. PA(22:0/13:0) + Water => Phosphate + DG(22:0/13:0/0:0); enzyme: Lipin 1 (LPIN1)
6. Anteisotridecanoyl-CoA + DG(22:0/13:0/0:0) => Coenzyme A + TG(22:0/13:0/a-13:0); enzyme: Diacylglycerol O-acyltransferase 1 (DGAT1)

## Linked pathways
Glycolysis via Dihydroxyacetone phosphate

## Proteins
Glycerol-3-phosphate dehydrogenase [NAD(+)], cytoplasmic (GPD1, Q5EA88); Dihydroxyacetone phosphate acyltransferase (GNPAT, A4IF87); Lipin 1 (LPIN1, E1BPE8); Diacylglycerol O-acyltransferase 1 (DGAT1, Q8MK44); 1-acyl-sn-glycerol-3-phosphate acyltransferase alpha (AGPAT1, Q95JH2)

## Metabolites
Anteisotridecanoyl-CoA; Coenzyme A; DG(22:0/13:0/0:0); Dihydroxyacetone phosphate; Docosanoyl-CoA; Glycerol 3-phosphate; Hydrogen Ion; LPA(22:0/0:0); NAD; NADH; PA(22:0/13:0); Phosphate; TG(22:0/13:0/a-13:0); Tridecanoyl-CoA; Water

Pathway: De Novo Triacylglycerol Biosynthesis TG(22:0/13:0/a-13:0) (SMP0109777, PW110820)